Streptomycin biosynthesis in an organism or community that the file does not name
Subsystem of 2014_05_30_model (marichards/methanococcus), a genome-scale metabolic model of an organism or community that the file does not name. It holds 4 reactions and 2 genes.
The model file names no subsystems; reactions are grouped by the subsystem or pathway that their identifiers have in BiGG, VMH, KEGG or MetaCyc, so a group may be only a fragment of its pathway.

1. dTTP:alpha-D-glucose-1-phosphate thymidylyltransferase, EC 2.7.7.24
   TTP + Glucose-1-phosphate -> PPi + dTDPglucose  (cytosol)
   Genes: mmp1076

2. dTDPglucose 4,6-hydro-lyase, EC 4.2.1.46
   dTDPglucose -> H2O + dTDP-4-oxo-6-deoxy-D-glucose  (cytosol)
   Genes: mmp1090

3. dTDP-4-dehydro-6-deoxy-D-glucose 3,5-epimerase, EC 5.1.3.13
   dTDP-4-oxo-6-deoxy-D-glucose -> dTDP-4-oxo-L-rhamnose  (cytosol)

4. dTDP-6-deoxy-L-mannose:NADP+ 4-oxidoreductase, EC 1.1.1.133
   H + NADPH + dTDP-4-oxo-L-rhamnose -> NADP + dTDP-rhamnose  (cytosol)

Genes: mmp1076, mmp1090